1574262.0 (lanl/friendlyNets): Lysine biosynthesis
Organism: Sutterella sp. KLE1602
13 reactions and 10 genes.
The model file names no subsystems; reactions are grouped by the subsystem or pathway that their identifiers have in BiGG, VMH, KEGG or MetaCyc, so a group may be only a fragment of its pathway.

1. N-Succinyl-LL-2,6-diaminoheptanedioate amidohydrolase, EC 3.5.1.18
   N-Succinyl-L-2,6-diaminopimelate + H2O ⇌ Succinate + LL-2,6-Diaminopimelate  (cytosol)
   Genes: WP_062330946.1

2. LL-2,6-Diaminoheptanedioate 2-epimerase, EC 5.1.1.7
   LL-2,6-Diaminopimelate ⇌ meso-2,6-Diaminopimelate  (cytosol)
   Genes: WP_005434026.1

3. UDP-N-acetylmuramoyl-L-alanyl-D-glutamate:(L)-meso-2,6-diaminoheptanedioate gamma-ligase (ADP-forming), EC 6.3.2.13
   UDP-N-acetylmuramoyl-L-alanyl-D-glutamate + ATP + meso-2,6-Diaminopimelate → ADP + Phosphate + H+ + UDP-N-acetylmuramoyl-L-alanyl-D-gamma-glutamyl-meso-2-6-diaminopimelate  (cytosol)
   Genes: WP_062333557.1

4. UDP-N-acetylmuramoyl-L-alanyl-D-glutamyl-meso-2,6-diaminoheptanedioate:D-alanyl-D-alanine ligase(ADP-forming), EC 6.3.2.10, 6.3.2.15
   ATP + Ala-Ala + UDP-N-acetylmuramoyl-L-alanyl-D-gamma-glutamyl-meso-2-6-diaminopimelate → ADP + Phosphate + H+ + UDP-N-acetylmuramoyl-L-alanyl-D-glutamyl-6-carboxy-L-lysyl-D-alanyl- D-alanine  (cytosol)
   Genes: WP_062333560.1

5. meso-2,6-diaminoheptanedioate carboxy-lyase (L-lysine-forming), EC 4.1.1.20
   H+ + meso-2,6-Diaminopimelate → CO2 + L-Lysine  (cytosol)
   Genes: WP_062330789.1

6. N6-Acetyl-LL-2,6-diaminoheptanedioate amidohydrolase, EC 3.5.1.47
   N-acetyl-LL-2,6-diaminopimelate + H2O ⇌ Acetate + LL-2,6-Diaminopimelate  (cytosol)
   Genes: WP_062331978.1 or WP_062332062.1

7. L-aspartate-4-semialdehyde hydro-lyase [adding pyruvate and cyclizing; (2S,4S)-4-hydroxy-2,3,4,5-tetrahydrodipicolinate-forming], EC 4.3.3.7
   Pyruvate + L-Aspartate4-semialdehyde ⇌ (2S,4S)-4-Hydroxy-2,3,4,5-tetrahydrodipicolinate + H2O + H+  (cytosol)
   Genes: WP_062331975.1

8. 2,3,4,5-tetrahydrodipicolinate:NADP+ 4-oxidoreductase
   H2O + NADP + tetrahydrodipicolinate ⇌ NADPH + H+ + (2S,4S)-4-Hydroxy-2,3,4,5-tetrahydrodipicolinate  (cytosol)
   Genes: WP_005436689.1

9. 2,3,4,5-tetrahydrodipicolinate:NAD+ 4-oxidoreductase, EC 1.17.1.8
   H2O + NAD + tetrahydrodipicolinate ⇌ NADH + H+ + (2S,4S)-4-Hydroxy-2,3,4,5-tetrahydrodipicolinate  (cytosol)
   Genes: WP_005436689.1

10. rxn03012, EC 3.5.99.-
   L-2-Amino-6-oxopimelate → H2O + H+ + tetrahydrodipicolinate  (cytosol)

11. Acetyl-CoA:L-2,3,4,5-tetrahydrodipicolinate N2-acetyltransferase, EC 2.3.1.89
   tetrahydrodipicolinate + H2O + Acetyl-CoA → L-2-Acetamido-6-oxopimelate + CoA  (cytosol)
   Genes: WP_062331973.1

12. Acetyl-L,L-diaminopimelate aminotransferase, EC 2.6.1.-
   L-Glutamate + L-2-Acetamido-6-oxopimelate → 2-Oxoglutarate + N-acetyl-LL-2,6-diaminopimelate  (cytosol)

13. 2,3,4,5-Tetrahydrodipicolinate:NADP+ oxidoreductase, EC 1.3.1.26
   NADP + tetrahydrodipicolinate ⇌ NADPH + H+ + Dihydrodipicolinate  (cytosol)
   Genes: WP_005436689.1

Genes: WP_062331973.1, WP_005434026.1, WP_062331978.1, WP_062332062.1, WP_062333557.1, WP_062330789.1, WP_062333560.1, WP_005436689.1, WP_062330946.1, WP_062331975.1